One subsystem of AGORA2 Enterococcus faecalis TX1337RF, a genome-scale metabolic model of Enterococcus faecalis TX1337RF, version 2.01: 160 reactions and 184 genes (part 1 of 2).

1. 1,2 diacylglycerol transport (extracellular to cytoplasm, n-C18:0)
   1,2-Diacyl-sn-glycerol (dioctadecanoyl, n-C18:0) [extracellular space] → 1,2-Diacyl-sn-glycerol (dioctadecanoyl, n-C18:0) [cytosol]

2. 1,5-Diaminopentane (cadaverine) export
   1,5-Diaminopentane [cytosol] → 1,5-Diaminopentane [extracellular space]

3. 2-Oxobutanoate transport via proton symport, reversible
   2-Oxobutanoate [extracellular space] + H+ [extracellular space] ⇌ 2-Oxobutanoate [cytosol] + H+ [cytosol]

4. Acetaldehyde Reversible Transport
   Acetaldehyde [extracellular space] ⇌ Acetaldehyde [cytosol]

5. N-acetylglucosamine transport via proton symport irreversible
   N-acetyl-D-glucosamine [extracellular space] + H+ [extracellular space] → N-acetyl-D-glucosamine [cytosol] + H+ [cytosol]

6. N-Acetyl-D-glucosamine transport via PEP:Pyr PTS, EC 2.7.1.69
   N-acetyl-D-glucosamine [extracellular space] + Phosphoenolpyruvate [cytosol] → N-acetyl-D-glucosamine 6-phosphate(2-) [cytosol] + Pyruvate [cytosol]
   Genes: unknown gene and HMPREF1345_RS05680 and HMPREF1345_RS05680 and HMPREF1345_RS07515

7. Transport of Pyruvate Reversible via Proton Symport
   H+ [extracellular space] + Pyruvate [extracellular space] ⇌ H+ [cytosol] + Pyruvate [cytosol]

8. R acetoin diffusion
   (R)-Acetoin [extracellular space] ⇌ (R)-Acetoin [cytosol]

9. acetate transporter
   Acetate [extracellular space] ⇌ Acetate [cytosol]

10. Adenosine Transport Cnt3
   Adenosine [extracellular space] + H+ [extracellular space] ⇌ Adenosine [cytosol] + H+ [cytosol]

11. L-alanyl-L-aspartate transport via ABC system
   L-alanyl-L-aspartate [extracellular space] + ATP [cytosol] + H2O [cytosol] → ADP [cytosol] + L-alanyl-L-aspartate [cytosol] + H+ [cytosol] + phosphate [cytosol]
   Genes: (HMPREF1345_RS09200 or HMPREF1345_RS08845 or HMPREF1345_RS04295) or (HMPREF1345_RS04305 or HMPREF1345_RS08835 or HMPREF1345_RS09210) or (HMPREF1345_RS08850 or HMPREF1345_RS09205 or HMPREF1345_RS04300) or (HMPREF1345_RS04320 or HMPREF1345_RS08830 or HMPREF1345_RS09220)

12. L-alanyl-L-glutamine transport via ABC system
   L-alanyl-L-glutamine [extracellular space] + ATP [cytosol] + H2O [cytosol] → ADP [cytosol] + L-alanyl-L-glutamine [cytosol] + H+ [cytosol] + phosphate [cytosol]
   Genes: (HMPREF1345_RS04295 or HMPREF1345_RS08845 or HMPREF1345_RS09200) or (HMPREF1345_RS08835 or HMPREF1345_RS09210 or HMPREF1345_RS04305) or (HMPREF1345_RS04300 or HMPREF1345_RS09205 or HMPREF1345_RS08850) or (HMPREF1345_RS04320 or HMPREF1345_RS09220 or HMPREF1345_RS08830)

13. L-alanyl-L-glutamate transport via ABC system
   L-alanyl-L-glutamate [extracellular space] + ATP [cytosol] + H2O [cytosol] → ADP [cytosol] + L-alanyl-L-glutamate [cytosol] + H+ [cytosol] + phosphate [cytosol]
   Genes: (HMPREF1345_RS08845 or HMPREF1345_RS09200 or HMPREF1345_RS04295) or (HMPREF1345_RS09210 or HMPREF1345_RS08835 or HMPREF1345_RS04305) or (HMPREF1345_RS08850 or HMPREF1345_RS09205 or HMPREF1345_RS04300) or (HMPREF1345_RS08830 or HMPREF1345_RS09220 or HMPREF1345_RS04320)

14. L-alanylglycine transport via ABC system
   L-alanylglycine [extracellular space] + ATP [cytosol] + H2O [cytosol] → ADP [cytosol] + L-alanylglycine [cytosol] + H+ [cytosol] + phosphate [cytosol]
   Genes: (HMPREF1345_RS09200 or HMPREF1345_RS08845 or HMPREF1345_RS04295) or (HMPREF1345_RS04305 or HMPREF1345_RS09210 or HMPREF1345_RS08835) or (HMPREF1345_RS04300 or HMPREF1345_RS09205 or HMPREF1345_RS08850) or (HMPREF1345_RS08830 or HMPREF1345_RS09220 or HMPREF1345_RS04320)

15. L-alanyl-L-histidine transport via ABC system
   L-alanyl-L-histidine [extracellular space] + ATP [cytosol] + H2O [cytosol] → ADP [cytosol] + L-alanyl-L-histidine [cytosol] + H+ [cytosol] + phosphate [cytosol]
   Genes: (HMPREF1345_RS04295 or HMPREF1345_RS08845 or HMPREF1345_RS09200) or (HMPREF1345_RS04305 or HMPREF1345_RS08835 or HMPREF1345_RS09210) or (HMPREF1345_RS09205 or HMPREF1345_RS08850 or HMPREF1345_RS04300) or (HMPREF1345_RS08830 or HMPREF1345_RS09220 or HMPREF1345_RS04320)

16. L-alanyl-L-leucine transport via ABC system
   L-alanyl-L-leucine [extracellular space] + ATP [cytosol] + H2O [cytosol] → ADP [cytosol] + L-alanyl-L-leucine [cytosol] + H+ [cytosol] + phosphate [cytosol]
   Genes: (HMPREF1345_RS09200 or HMPREF1345_RS08845 or HMPREF1345_RS04295) or (HMPREF1345_RS04305 or HMPREF1345_RS08835 or HMPREF1345_RS09210) or (HMPREF1345_RS09205 or HMPREF1345_RS08850 or HMPREF1345_RS04300) or (HMPREF1345_RS04320 or HMPREF1345_RS09220 or HMPREF1345_RS08830)

17. Transport of Alanine via Pat4
   L-alanine [extracellular space] ⇌ L-alanine [cytosol]
   Genes: 1134802.3.420.peg or 1134802.3.1220.peg

18. L-alanyl-L-threonine transport via ABC system
   L-alanyl-L-threonine [extracellular space] + ATP [cytosol] + H2O [cytosol] → ADP [cytosol] + L-alanyl-L-threonine [cytosol] + H+ [cytosol] + phosphate [cytosol]
   Genes: (HMPREF1345_RS09200 or HMPREF1345_RS08845 or HMPREF1345_RS04295) or (HMPREF1345_RS08835 or HMPREF1345_RS09210 or HMPREF1345_RS04305) or (HMPREF1345_RS09205 or HMPREF1345_RS08850 or HMPREF1345_RS04300) or (HMPREF1345_RS09220 or HMPREF1345_RS08830 or HMPREF1345_RS04320)

19. arbutin transport via PEP:Pyr PTS
   Arbutin [extracellular space] + Phosphoenolpyruvate [cytosol] → Arbutin 6-phosphate [cytosol] + Pyruvate [cytosol]
   Genes: (HMPREF1345_RS11325 or HMPREF1345_RS14705) and (HMPREF1345_RS11325 or HMPREF1345_RS14705) and HMPREF1345_RS07515 and unknown gene and (HMPREF1345_RS14705 or HMPREF1345_RS11325)

20. L-arabinose transport via ABC system, EC 3.6.3.17
   L-arabinose [extracellular space] + ATP [cytosol] + H2O [cytosol] → ADP [cytosol] + L-arabinose [cytosol] + H+ [cytosol] + phosphate [cytosol]
   Genes: (HMPREF1345_RS10835 and HMPREF1345_RS10840 and HMPREF1345_RS10845) or HMPREF1345_RS04240 or HMPREF1345_RS16045 or HMPREF1345_RS16050 or HMPREF1345_RS16055

21. L-arabinose transport via proton symport
   L-arabinose [extracellular space] + H+ [extracellular space] ⇌ L-arabinose [cytosol] + H+ [cytosol]
   Genes: HMPREF1345_RS12420

22. L arginine transport in via proton symport
   L-arginine [extracellular space] + H+ [extracellular space] → L-arginine [cytosol] + H+ [cytosol]

23. Y+Lat2 Utilized Transport
   L-arginine [extracellular space] + Ornithine [cytosol] ⇌ L-arginine [cytosol] + Ornithine [extracellular space]
   Genes: 1134802.3.1230.peg or 1134802.3.1414.peg or 1134802.3.1715.peg

24. arsenobetaine transport in via ABC system
   Arsenobetaine [extracellular space] + ATP [cytosol] + H2O [cytosol] → ADP [cytosol] + Arsenobetaine [cytosol] + H+ [cytosol] + phosphate [cytosol]
   Genes: HMPREF1345_RS12595 and HMPREF1345_RS12595 and HMPREF1345_RS12600

25. Biotin transport via ABC system
   ATP [cytosol] + Biotin [extracellular space] + H2O [cytosol] → ADP [cytosol] + Biotin [cytosol] + H+ [cytosol] + phosphate [cytosol]
   Genes: 1134802.3.1050_16.peg

26. Calcium transport via proton antiport, irreversible
   calcium(2+) [extracellular space] + H+ [cytosol] → calcium(2+) [cytosol] + H+ [extracellular space]

27. cadmium transport out via ABC system, EC 3.6.3.3, 3.6.3.46
   ATP [cytosol] + Cadmium [cytosol] + H2O [cytosol] → ADP [cytosol] + Cadmium [extracellular space] + H+ [cytosol] + phosphate [cytosol]
   Genes: HMPREF1345_RS15000 or HMPREF1345_RS15030 or HMPREF1345_RS07655 or HMPREF1345_RS16190 or HMPREF1345_RS15025

28. cadmium transport out via antiport, reversible
   Cadmium [cytosol] + H+ [extracellular space] + potassium [extracellular space] ⇌ Cadmium [extracellular space] + H+ [cytosol] + potassium [cytosol]
   Genes: HMPREF1345_RS07380

29. potassium transport via uniport reversible (facilitated diffusion)
   potassium [extracellular space] ⇌ potassium [cytosol]

30. potassium proton antiporter irreversible
   H+ [extracellular space] + potassium [cytosol] → H+ [cytosol] + potassium [extracellular space]
   Genes: HMPREF1345_RS04725 or HMPREF1345_RS07360

31. Zinc transport out via antiport
   H+ [extracellular space] + potassium [extracellular space] + Zinc [cytosol] ⇌ H+ [cytosol] + potassium [cytosol] + Zinc [extracellular space]
   Genes: HMPREF1345_RS07380

32. zinc transport via ABC system, EC 3.6.3.5
   ATP [cytosol] + H2O [cytosol] + Zinc [extracellular space] → ADP [cytosol] + H+ [cytosol] + phosphate [cytosol] + Zinc [cytosol]
   Genes: HMPREF1345_RS05870 and HMPREF1345_RS05875 and unknown gene

33. cellobiose transport via PEPPyr PTS
   cellobiose [extracellular space] + Phosphoenolpyruvate [cytosol] → 6-Phospho-beta-D-glucosyl-(1,4)-D-glucose [cytosol] + Pyruvate [cytosol]
   Genes: ((HMPREF1345_RS06855 or HMPREF1345_RS13120 or HMPREF1345_RS10890) and (HMPREF1345_RS10880 or HMPREF1345_RS06860 or HMPREF1345_RS13115 or HMPREF1345_RS05100 or HMPREF1345_RS12545 or HMPREF1345_RS15790 or HMPREF1345_RS11340 or HMPREF1345_RS11670 or HMPREF1345_RS12525 or HMPREF1345_RS11435 or HMPREF1345_RS13135)) or (HMPREF1345_RS10900 or HMPREF1345_RS04990 or HMPREF1345_RS06850 or HMPREF1345_RS13125)

34. L-cysteinylglycine transport via ABC system
   ATP [cytosol] + L-cysteinylglycine [extracellular space] + H2O [cytosol] → ADP [cytosol] + L-cysteinylglycine [cytosol] + H+ [cytosol] + phosphate [cytosol]
   Genes: (HMPREF1345_RS04295 or HMPREF1345_RS08845 or HMPREF1345_RS09200) or (HMPREF1345_RS08835 or HMPREF1345_RS09210 or HMPREF1345_RS04305) or (HMPREF1345_RS09205 or HMPREF1345_RS08850 or HMPREF1345_RS04300) or (HMPREF1345_RS04320 or HMPREF1345_RS08830 or HMPREF1345_RS09220)

35. choline transport via ABC system
   ATP [cytosol] + Choline [extracellular space] + H2O [cytosol] → ADP [cytosol] + Choline [cytosol] + H+ [cytosol] + phosphate [cytosol]
   Genes: HMPREF1345_RS05395 and HMPREF1345_RS05400 and HMPREF1345_RS05405 and HMPREF1345_RS05390

36. choline transport via proton symport, reversible
   Choline [extracellular space] + H+ [extracellular space] ⇌ Choline [cytosol] + H+ [cytosol]
   Genes: HMPREF1345_RS14475 or HMPREF1345_RS12265

37. Choline ABC transport
   ATP [cytosol] + Choline sulfate [extracellular space] + H2O [cytosol] → ADP [cytosol] + Choline sulfate [cytosol] + H+ [cytosol] + phosphate [cytosol]
   Genes: HMPREF1345_RS05390 and HMPREF1345_RS05400 and HMPREF1345_RS05395 and HMPREF1345_RS05405

38. citrate transport in via proton symport
   Citrate [extracellular space] + H+ [extracellular space] → Citrate [cytosol] + H+ [cytosol]

39. CO2 Transporter via Diffusion
   CO2 [extracellular space] ⇌ CO2 [cytosol]

40. cobalt transport in/out via permease (no H+)
   Co2+ [cytosol] ⇌ Co2+ [extracellular space]
   Genes: HMPREF1345_RS06725

41. L-carnitine transport via ABC system
   ATP [cytosol] + L-Carnitine [extracellular space] + H2O [cytosol] → ADP [cytosol] + L-Carnitine [cytosol] + H+ [cytosol] + phosphate [cytosol]
   Genes: HMPREF1345_RS05390 and HMPREF1345_RS05405 and HMPREF1345_RS05395 and HMPREF1345_RS05400

42. Crotono-betaine ABC transport
   ATP [cytosol] + crotonobetaine [extracellular space] + H2O [cytosol] → ADP [cytosol] + crotonobetaine [cytosol] + H+ [cytosol] + phosphate [cytosol]
   Genes: HMPREF1345_RS12595 and HMPREF1345_RS12600 and HMPREF1345_RS12595

43. D-Alanine Transport via Proton Symport
   D-alanine [extracellular space] + H+ [extracellular space] ⇌ D-alanine [cytosol] + H+ [cytosol]
   Genes: HMPREF1345_RS05585 or (unknown gene and HMPREF1345_RS05585)

44. Gemcitabine (2,2-difluorodeoxycytidine) Purine nucleoside ABC transporter
   ATP [cytosol] + Gemcitabine [extracellular space] + H2O [cytosol] → ADP [cytosol] + Gemcitabine [cytosol] + H+ [cytosol] + phosphate [cytosol]

45. 2,2-Difluorodeoxyuridine export
   2,2-Difluorodeoxyuridine [cytosol] → 2,2-Difluorodeoxyuridine [extracellular space]

46. L-Dopa/Dopamine antiport
   L-dopa [extracellular space] + Dopamine [cytosol] ⇌ L-dopa [cytosol] + Dopamine [extracellular space]
   Genes: 1134802.3.1948.peg

47. L-Dopa/Dopamine antiport via Na+ and proton
   L-dopa [extracellular space] + Dopamine [cytosol] + H+ [cytosol] + Sodium [extracellular space] ⇌ L-dopa [cytosol] + Dopamine [extracellular space] + H+ [extracellular space] + Sodium [cytosol]
   Genes: 1134802.3.1947.peg

48. Deoxyribose transport via ABC system
   ATP [cytosol] + 2-deoxy-D-ribose [extracellular space] + H2O [cytosol] → ADP [cytosol] + 2-deoxy-D-ribose [cytosol] + H+ [cytosol] + phosphate [cytosol]
   Genes: unknown gene and HMPREF1345_RS13395 and unknown genes

49. d_Serine transport via proton symport
   H+ [extracellular space] + D-serine [extracellular space] ⇌ H+ [cytosol] + D-serine [cytosol]
   Genes: HMPREF1345_RS05585

50. D-Lactate Transport via Proton Symport
   H+ [extracellular space] + D-lactate [extracellular space] ⇌ H+ [cytosol] + D-lactate [cytosol]

51. ethanol reversible transport via proton symport
   Ethanol [extracellular space] + H+ [extracellular space] ⇌ Ethanol [cytosol] + H+ [cytosol]

52. iron (II) transport via ABC system
   ATP [cytosol] + Fe2+ [extracellular space] + H2O [cytosol] → ADP [cytosol] + Fe2+ [cytosol] + H+ [cytosol] + phosphate [cytosol]
   Genes: HMPREF1345_RS12615

53. iron (III) transport via ABC system, EC 3.6.3.30
   ATP [cytosol] + Fe3+ [extracellular space] + H2O [cytosol] → ADP [cytosol] + Fe3+ [cytosol] + H+ [cytosol] + phosphate [cytosol]

54. Ferrichrome transport via ABC module
   ATP [cytosol] + Ferrichrome [extracellular space] + H2O [cytosol] → ADP [cytosol] + Ferrichrome [cytosol] + H+ [cytosol] + phosphate [cytosol]
   Genes: HMPREF1345_RS08770 and HMPREF1345_RS08780 and HMPREF1345_RS08765

55. formate transport in via proton symport
   Formate [extracellular space] + H+ [extracellular space] ⇌ Formate [cytosol] + H+ [cytosol]
   Genes: HMPREF1345_RS08635

56. D-fructose transport via PEP:Pyr PTS
   D-Fructose [extracellular space] + Phosphoenolpyruvate [cytosol] → D-Fructose 1-phosphate [cytosol] + Pyruvate [cytosol]
   Genes: (HMPREF1345_RS05980 or HMPREF1345_RS12660) and unknown gene and HMPREF1345_RS07515 and (HMPREF1345_RS05980 or HMPREF1345_RS12660) and (HMPREF1345_RS05980 or HMPREF1345_RS12660 or HMPREF1345_RS09630)

57. Transport of D-Fructose via Uniport
   D-Fructose [extracellular space] ⇌ D-Fructose [cytosol]

58. Galactitol transport via PEP:Pyr PTS
   galactitol [extracellular space] + Phosphoenolpyruvate [cytosol] → Galactitol 1-phosphate [cytosol] + Pyruvate [cytosol]
   Genes: HMPREF1345_RS11640 and unknown gene and HMPREF1345_RS07515 and HMPREF1345_RS11630 and HMPREF1345_RS11635

59. D-galactose transport via ABC system, EC 3.6.3.17
   ATP [cytosol] + D-Galactose [extracellular space] + H2O [cytosol] → ADP [cytosol] + D-Galactose [cytosol] + H+ [cytosol] + phosphate [cytosol]

60. Galactose Transport (Uniport)
   D-Galactose [extracellular space] ⇌ D-Galactose [cytosol]

61. D-Galactose Transport via Proton Symport
   D-Galactose [extracellular space] + 2 H+ [extracellular space] → D-Galactose [cytosol] + 2 H+ [cytosol]
   Genes: HMPREF1345_RS12420

62. D-glucosamine transport via PEP:Pyr PTS
   D-Glucosamine [extracellular space] + Phosphoenolpyruvate [cytosol] → D-Glucosamine 6-phosphate [cytosol] + Pyruvate [cytosol]
   Genes: unknown gene and HMPREF1345_RS07515

63. gbbtn[c] ABC transport
   ATP [cytosol] + gamma-butyrobetaine [extracellular space] + H2O [cytosol] → ADP [cytosol] + gamma-butyrobetaine [cytosol] + H+ [cytosol] + phosphate [cytosol]
   Genes: HMPREF1345_RS12595 and HMPREF1345_RS12600 and HMPREF1345_RS12595

64. D-gluconate transport via proton symport, reversible
   D-gluconate [extracellular space] + H+ [extracellular space] ⇌ D-gluconate [cytosol] + H+ [cytosol]

65. D-glucose transport via ABC system, EC 3.6.3.17
   ATP [cytosol] + D-glucose [extracellular space] + H2O [cytosol] → ADP [cytosol] + D-glucose [cytosol] + H+ [cytosol] + phosphate [cytosol]
   Genes: (HMPREF1345_RS10835 and HMPREF1345_RS10840 and HMPREF1345_RS10845) or HMPREF1345_RS04240

66. D-glucose transport via PEP:Pyr PTS
   D-glucose [extracellular space] + Phosphoenolpyruvate [cytosol] → D-Glucose 6-phosphate [cytosol] + Pyruvate [cytosol]
   Genes: unknown genes and HMPREF1345_RS07515 and unknown genes or ((HMPREF1345_RS15820 or HMPREF1345_RS09655) and (HMPREF1345_RS15820 or HMPREF1345_RS09655))

67. 4-aminobutyrate/glutamate antiport
   4-Aminobutanoate [cytosol] + L-glutamate [extracellular space] ⇌ 4-Aminobutanoate [extracellular space] + L-glutamate [cytosol]
   Genes: HMPREF1345_RS14105 or HMPREF1345_RS05075

68. Glycyl-L-asparagine transport via ABC system
   ATP [cytosol] + Glycyl-L-asparagine [extracellular space] + H2O [cytosol] → ADP [cytosol] + Glycyl-L-asparagine [cytosol] + H+ [cytosol] + phosphate [cytosol]
   Genes: (HMPREF1345_RS09200 or HMPREF1345_RS08845 or HMPREF1345_RS04295) or (HMPREF1345_RS08835 or HMPREF1345_RS09210 or HMPREF1345_RS04305) or (HMPREF1345_RS08850 or HMPREF1345_RS09205 or HMPREF1345_RS04300) or (HMPREF1345_RS08830 or HMPREF1345_RS09220 or HMPREF1345_RS04320)

69. Glycyl-L-aspartate transport via ABC system
   ATP [cytosol] + Glycyl-L-aspartate [extracellular space] + H2O [cytosol] → ADP [cytosol] + Glycyl-L-aspartate [cytosol] + H+ [cytosol] + phosphate [cytosol]
   Genes: (HMPREF1345_RS09200 or HMPREF1345_RS08845 or HMPREF1345_RS04295) or (HMPREF1345_RS09210 or HMPREF1345_RS08835 or HMPREF1345_RS04305) or (HMPREF1345_RS04300 or HMPREF1345_RS08850 or HMPREF1345_RS09205) or (HMPREF1345_RS09220 or HMPREF1345_RS08830 or HMPREF1345_RS04320)

70. Glycine betaine transport via ABC system
   ATP [cytosol] + glycine betaine [extracellular space] + H2O [cytosol] → ADP [cytosol] + glycine betaine [cytosol] + H+ [cytosol] + phosphate [cytosol]
   Genes: (HMPREF1345_RS12595 and HMPREF1345_RS12600 and HMPREF1345_RS12595) or HMPREF1345_RS12145 or HMPREF1345_RS12140 or HMPREF1345_RS12600

71. Gly-Cys ABC transporter
   ATP [cytosol] + Gly-Cys [extracellular space] + H2O [cytosol] → ADP [cytosol] + Gly-Cys [cytosol] + H+ [cytosol] + phosphate [cytosol]
   Genes: (HMPREF1345_RS09200 or HMPREF1345_RS08845 or HMPREF1345_RS04295) or (HMPREF1345_RS04305 or HMPREF1345_RS08835 or HMPREF1345_RS09210) or (HMPREF1345_RS04300 or HMPREF1345_RS08850 or HMPREF1345_RS09205) or (HMPREF1345_RS04320 or HMPREF1345_RS09220 or HMPREF1345_RS08830)

72. Glycerol Transport via Channel
   Glycerol [cytosol] ⇌ Glycerol [extracellular space]
   Genes: HMPREF1345_RS08680 or HMPREF1345_RS12740

73. Glycyl-L-glutamine transport via ABC system
   ATP [cytosol] + Glycyl-L-glutamine [extracellular space] + H2O [cytosol] → ADP [cytosol] + Glycyl-L-glutamine [cytosol] + H+ [cytosol] + phosphate [cytosol]
   Genes: (HMPREF1345_RS04295 or HMPREF1345_RS09200 or HMPREF1345_RS08845) or (HMPREF1345_RS04305 or HMPREF1345_RS08835 or HMPREF1345_RS09210) or (HMPREF1345_RS08850 or HMPREF1345_RS09205 or HMPREF1345_RS04300) or (HMPREF1345_RS09220 or HMPREF1345_RS08830 or HMPREF1345_RS04320)

74. Glycyl-L-glutamate transport via ABC system
   ATP [cytosol] + Glycyl-L-glutamate [extracellular space] + H2O [cytosol] → ADP [cytosol] + Glycyl-L-glutamate [cytosol] + H+ [cytosol] + phosphate [cytosol]
   Genes: (HMPREF1345_RS09200 or HMPREF1345_RS08845 or HMPREF1345_RS04295) or (HMPREF1345_RS09210 or HMPREF1345_RS08835 or HMPREF1345_RS04305) or (HMPREF1345_RS04300 or HMPREF1345_RS08850 or HMPREF1345_RS09205) or (HMPREF1345_RS04320 or HMPREF1345_RS09220 or HMPREF1345_RS08830)

75. Transport of Glycylleucine by the Apical Pept1 Amino Acid Transporters
   Glycylleucine [extracellular space] + H+ [extracellular space] → Glycylleucine [cytosol] + H+ [cytosol]
   Genes: (HMPREF1345_RS08845 or HMPREF1345_RS09200 or HMPREF1345_RS04295) or (HMPREF1345_RS09210 or HMPREF1345_RS08835 or HMPREF1345_RS04305) or (HMPREF1345_RS04300 or HMPREF1345_RS08850 or HMPREF1345_RS09205) or (HMPREF1345_RS09220 or HMPREF1345_RS08830 or HMPREF1345_RS04320)

76. Glycyl-L-methionine transport via ABC system
   ATP [cytosol] + Glycyl-L-methionine [extracellular space] + H2O [cytosol] → ADP [cytosol] + Glycyl-L-methionine [cytosol] + H+ [cytosol] + phosphate [cytosol]
   Genes: (HMPREF1345_RS04295 or HMPREF1345_RS09200 or HMPREF1345_RS08845) or (HMPREF1345_RS04305 or HMPREF1345_RS08835 or HMPREF1345_RS09210) or (HMPREF1345_RS09205 or HMPREF1345_RS08850 or HMPREF1345_RS04300) or (HMPREF1345_RS04320 or HMPREF1345_RS09220 or HMPREF1345_RS08830)

Subsystem: Transport, extracellular